1A01 (sirno/niche_expansion_data): Cell Envelope Biosynthesis
Organism: an organism or community that the file does not name
109 reactions and 41 genes.
The model file names no subsystems; reactions are grouped by the subsystem or pathway that their identifiers have in BiGG, VMH, KEGG or MetaCyc, so a group may be only a fragment of its pathway.

- Acetoacetyl-ACP + H+ + NADPH ⇌ (3R)-3-Hydroxyacyl-[acyl-carrier protein] + NADP+ in the cytosol. 3-oxoacyl-[acyl-carrier-protein] reductase (n-C4:0) (EC 1.1.1.100), encoded by SEED_fig_666_1450_peg_1180 or SEED_fig_666_1450_peg_2542 or SEED_fig_666_1450_peg_4958.
- (3R)-3-Hydroxyacyl-[acyl-carrier protein] → But-2-enoyl-[acyl-carrier protein] + H2O in the cytosol. 3-hydroxyacyl-[acyl-carrier-protein] dehydratase (n-C4:0) (EC 4.2.1.58), encoded by SEED_fig_666_1450_peg_1318 or SEED_fig_666_1450_peg_2297.
- But-2-enoyl-[acyl-carrier protein] + H+ + NADH → Butyryl-ACP (n-C4:0ACP) + NAD+ in the cytosol. Enoyl-[acyl-carrier-protein] reductase (NADH) (n-C4:0) (EC 2.3.1.-), no gene assigned.
- Butyryl-ACP (n-C4:0ACP) + H+ + Malonyl-[acyl-carrier protein] → 3-Oxohexanoyl-[acyl-carrier protein] + Acyl carrier protein + CO2 in the cytosol. 3-oxoacyl-[acyl-carrier-protein] synthase (n-C6:0) (EC 2.3.1.86), encoded by SEED_fig_666_1450_peg_1821 or SEED_fig_666_1450_peg_2431 or SEED_fig_666_1450_peg_2544 or SEED_fig_666_1450_peg_4130 or SEED_fig_666_1450_peg_4133.
- 3-Oxohexanoyl-[acyl-carrier protein] + H+ + NADPH ⇌ (R)-3-Hydroxyhexanoyl-[acyl-carrier protein] + NADP+ in the cytosol. 3-oxoacyl-[acyl-carrier-protein] reductase (n-C6:0) (EC 2.3.1.86), encoded by SEED_fig_666_1450_peg_1180 or SEED_fig_666_1450_peg_2542 or SEED_fig_666_1450_peg_4958.
- (R)-3-Hydroxyhexanoyl-[acyl-carrier protein] → H2O + Trans-Hex-2-enoyl-[acyl-carrier protein] in the cytosol. 3-hydroxyacyl-[acyl-carrier-protein] dehydratase (n-C6:0) (EC 4.2.1.59), encoded by SEED_fig_666_1450_peg_1318 or SEED_fig_666_1450_peg_2297.
- H+ + NADPH + Trans-Hex-2-enoyl-[acyl-carrier protein] → Hexanoyl-ACP (n-C6:0ACP) + NADP+ in the cytosol. Enoyl-[acyl-carrier-protein] reductase (NADPH) (n-C6:0) (EC 2.3.1.86), no gene assigned.
- H+ + Hexanoyl-ACP (n-C6:0ACP) + Malonyl-[acyl-carrier protein] → 3-Oxooctanoyl-[acyl-carrier protein] + Acyl carrier protein + CO2 in the cytosol. 3-oxoacyl-[acyl-carrier-protein] synthase (n-C8:0) (EC 2.3.1.86), encoded by SEED_fig_666_1450_peg_1821 or SEED_fig_666_1450_peg_2431 or SEED_fig_666_1450_peg_2544 or SEED_fig_666_1450_peg_4130 or SEED_fig_666_1450_peg_4133.
- 3-Oxooctanoyl-[acyl-carrier protein] + H+ + NADPH ⇌ (R)-3-Hydroxyoctanoyl-[acyl-carrier protein] + NADP+ in the cytosol. 3-oxoacyl-[acyl-carrier-protein] reductase (n-C8:0) (EC 2.3.1.86), encoded by SEED_fig_666_1450_peg_1180 or SEED_fig_666_1450_peg_2542 or SEED_fig_666_1450_peg_4958.
- (R)-3-Hydroxyoctanoyl-[acyl-carrier protein] → H2O + Trans-Oct-2-enoyl-[acyl-carrier protein] in the cytosol. 3-hydroxyacyl-[acyl-carrier-protein] dehydratase (n-C8:0) (EC 4.2.1.59), encoded by SEED_fig_666_1450_peg_1318 or SEED_fig_666_1450_peg_2297.
- H+ + NADH + Trans-Oct-2-enoyl-[acyl-carrier protein] → NAD+ + Octanoyl-ACP (n-C8:0ACP) in the cytosol. Enoyl-[acyl-carrier-protein] reductase (NADH) (n-C8:0) (EC 2.3.1.-), no gene assigned.
- H+ + Malonyl-[acyl-carrier protein] + Octanoyl-ACP (n-C8:0ACP) → 3-Oxodecanoyl-[acyl-carrier protein] + Acyl carrier protein + CO2 in the cytosol. 3-oxoacyl-[acyl-carrier-protein] synthase (n-C10:0) (EC 2.3.1.86), encoded by SEED_fig_666_1450_peg_1821 or SEED_fig_666_1450_peg_2431 or SEED_fig_666_1450_peg_2544 or SEED_fig_666_1450_peg_4130 or SEED_fig_666_1450_peg_4133.
- 3-Oxodecanoyl-[acyl-carrier protein] + H+ + NADPH ⇌ (R)-3-Hydroxydecanoyl-[acyl-carrier protein] + NADP+ in the cytosol. 3-oxoacyl-[acyl-carrier-protein] reductase (n-C10:0) (EC 2.3.1.86), encoded by SEED_fig_666_1450_peg_1180 or SEED_fig_666_1450_peg_2542 or SEED_fig_666_1450_peg_4958.
- (R)-3-Hydroxydecanoyl-[acyl-carrier protein] → H2O + Trans-Dec-2-enoyl-[acyl-carrier protein] in the cytosol. 3-hydroxyacyl-[acyl-carrier-protein] dehydratase (n-C10:0) (EC 4.2.1.59), encoded by SEED_fig_666_1450_peg_1318 or SEED_fig_666_1450_peg_2297.
- Trans-Dec-2-enoyl-[acyl-carrier protein] ⇌ Cis-dec-3-enoyl-[acyl-carrier protein] (n-C10:1) in the cytosol. Trans-2-decenoyl-ACP isomerase, encoded by SEED_fig_666_1450_peg_1318.
- Cis-dec-3-enoyl-[acyl-carrier protein] (n-C10:1) + H+ + Malonyl-[acyl-carrier protein] → 3-oxo-cis-dodec-5-enoyl-[acyl-carrier protein] + Acyl carrier protein + CO2 in the cytosol. 3-oxoacyl-[acyl-carrier-protein] synthase (n-C12:1) (EC 2.3.1.41), encoded by SEED_fig_666_1450_peg_1821 or SEED_fig_666_1450_peg_2431 or SEED_fig_666_1450_peg_4130 or SEED_fig_666_1450_peg_4133.
- 3-oxo-cis-dodec-5-enoyl-[acyl-carrier protein] + H+ + NADPH → (R)-3-hydroxy-cis-dodec-5-enoyl-[acyl-carrier protein] + NADP+ in the cytosol. 3-oxoacyl-[acyl-carrier-protein] reductase (n-C12:1) (EC 1.1.1.100), encoded by SEED_fig_666_1450_peg_1180 or SEED_fig_666_1450_peg_2542 or SEED_fig_666_1450_peg_4958.
- (R)-3-hydroxy-cis-dodec-5-enoyl-[acyl-carrier protein] → H2O + Trans-3-cis-5-dodecenoyl-[acyl-carrier protein] in the cytosol. 3-hydroxyacyl-[acyl-carrier-protein] dehydratase (n-C12:1) (EC 4.2.1.61), encoded by SEED_fig_666_1450_peg_1318 or SEED_fig_666_1450_peg_2297.
- H+ + NADH + Trans-3-cis-5-dodecenoyl-[acyl-carrier protein] → Cis-dodec-5-enoyl-[acyl-carrier protein] (n-C12:1) + NAD+ in the cytosol. Enoyl-[acyl-carrier-protein] reductase (NADH) (n-C12:1) (EC 1.3.1.9), no gene assigned.
- Cis-dodec-5-enoyl-[acyl-carrier protein] (n-C12:1) + H+ + Malonyl-[acyl-carrier protein] → 3-oxo-cis-myristol-7-eoyl-[acyl-carrier protein] + Acyl carrier protein + CO2 in the cytosol. 3-oxoacyl-[acyl-carrier-protein] synthase (n-C14:1) (EC 2.3.1.41), encoded by SEED_fig_666_1450_peg_1821 or SEED_fig_666_1450_peg_2431 or SEED_fig_666_1450_peg_4130 or SEED_fig_666_1450_peg_4133.
- 3-oxo-cis-myristol-7-eoyl-[acyl-carrier protein] + H+ + NADPH → (R)-3-hydroxy-cis-myristol-7-eoyl-[acyl-carrier protein] + NADP+ in the cytosol. 3-oxoacyl-[acyl-carrier-protein] reductase (n-C14:1) (EC 1.1.1.100), encoded by SEED_fig_666_1450_peg_1180 or SEED_fig_666_1450_peg_2542 or SEED_fig_666_1450_peg_4958.
- (R)-3-hydroxy-cis-myristol-7-eoyl-[acyl-carrier protein] → H2O + Trans-3-cis-7-myristoleoyl-[acyl-carrier protein] in the cytosol. 3-hydroxyacyl-[acyl-carrier-protein] dehydratase (n-C14:1) (EC 4.2.1.61), encoded by SEED_fig_666_1450_peg_1318 or SEED_fig_666_1450_peg_2297.
- H+ + NADPH + Trans-3-cis-7-myristoleoyl-[acyl-carrier protein] → NADP+ + Cis-tetradec-7-enoyl-[acyl-carrier protein] (n-C14:1) in the cytosol. Enoyl-[acyl-carrier-protein] reductase (NADPH) (n-C14:1) (EC 1.3.1.10), no gene assigned.
- H+ + Malonyl-[acyl-carrier protein] + Cis-tetradec-7-enoyl-[acyl-carrier protein] (n-C14:1) → 3-oxo-cis-palm-9-eoyl-[acyl-carrier protein] + Acyl carrier protein + CO2 in the cytosol. 3-oxoacyl-[acyl-carrier-protein] synthase (n-C16:1) (EC 2.3.1.41), encoded by SEED_fig_666_1450_peg_1821 or SEED_fig_666_1450_peg_2431 or SEED_fig_666_1450_peg_4130 or SEED_fig_666_1450_peg_4133.
- 3-oxo-cis-palm-9-eoyl-[acyl-carrier protein] + H+ + NADPH → (R)-3-hydroxy-cis-palm-9-eoyl-[acyl-carrier protein] + NADP+ in the cytosol. 3-oxoacyl-[acyl-carrier-protein] reductase (n-C16:1) (EC 1.1.1.100), encoded by SEED_fig_666_1450_peg_1180 or SEED_fig_666_1450_peg_2542 or SEED_fig_666_1450_peg_4958.
- (R)-3-hydroxy-cis-palm-9-eoyl-[acyl-carrier protein] → H2O + Trans-3-cis-9-palmitoleoyl-[acyl-carrier protein] in the cytosol. 3-hydroxyacyl-[acyl-carrier-protein] dehydratase (n-C16:1) (EC 4.2.1.61), encoded by SEED_fig_666_1450_peg_1318 or SEED_fig_666_1450_peg_2297.
- H+ + NADH + Trans-3-cis-9-palmitoleoyl-[acyl-carrier protein] → Cis-hexadec-9-enoyl-[acyl-carrier protein] (n-C16:1) + NAD+ in the cytosol. Enoyl-[acyl-carrier-protein] reductase (NADH) (n-C16:1) (EC 1.3.1.9), no gene assigned.
- H+ + Cis-hexadec-9-enoyl-[acyl-carrier protein] (n-C16:1) + Malonyl-[acyl-carrier protein] → 3-oxo-cis-vacc-11-enoyl-[acyl-carrier protein] + Acyl carrier protein + CO2 in the cytosol. 3-oxoacyl-[acyl-carrier-protein] synthase (n-C18:1) (EC 2.3.1.179), encoded by SEED_fig_666_1450_peg_1821 or SEED_fig_666_1450_peg_2431 or SEED_fig_666_1450_peg_2544 or SEED_fig_666_1450_peg_4130 or SEED_fig_666_1450_peg_4133.
- 3-oxo-cis-vacc-11-enoyl-[acyl-carrier protein] + H+ + NADPH → (R)-3-hydroxy-cis-vacc-11-enoyl-[acyl-carrier protein] + NADP+ in the cytosol. 3-oxoacyl-[acyl-carrier-protein] reductase (n-C18:1) (EC 1.1.1.100), encoded by SEED_fig_666_1450_peg_1180 or SEED_fig_666_1450_peg_2542 or SEED_fig_666_1450_peg_4958.
- (R)-3-hydroxy-cis-vacc-11-enoyl-[acyl-carrier protein] → H2O + Trans-3-cis-11-vacceoyl-[acyl-carrier protein] in the cytosol. 3-hydroxyacyl-[acyl-carrier-protein] dehydratase (n-C18:1) (EC 4.2.1.61), encoded by SEED_fig_666_1450_peg_1318 or SEED_fig_666_1450_peg_2297.
- H+ + NADH + Trans-3-cis-11-vacceoyl-[acyl-carrier protein] → NAD+ + Cis-octadec-11-enoyl-[acyl-carrier protein] (n-C18:1) in the cytosol. Enoyl-[acyl-carrier-protein] reductase (NADH) (n-C18:1) (EC 1.3.1.9), no gene assigned.
- Acyl carrier protein + ATP + Tetradecanoate (n-C14:0) → AMP + Myristoyl-ACP (n-C14:0ACP) + Diphosphate in the cytosol. Acyl-[acyl-carrier-protein] synthetase (n-C14:0) (EC 6.2.1.20), encoded by SEED_fig_666_1450_peg_2543 or SEED_fig_666_1450_peg_4272.
- H+ + Malonyl-[acyl-carrier protein] + Myristoyl-ACP (n-C14:0ACP) → 3-Oxohexadecanoyl-[acyl-carrier protein] + Acyl carrier protein + CO2 in the cytosol. 3-oxoacyl-[acyl-carrier-protein] synthase (n-C16:0) (EC 2.3.1.86), encoded by SEED_fig_666_1450_peg_1821 or SEED_fig_666_1450_peg_2431 or SEED_fig_666_1450_peg_2544 or SEED_fig_666_1450_peg_4130 or SEED_fig_666_1450_peg_4133.
- 3-Oxohexadecanoyl-[acyl-carrier protein] + H+ + NADPH ⇌ R-3-hydroxypalmitoyl-[acyl-carrier protein] + NADP+ in the cytosol. 3-oxoacyl-[acyl-carrier-protein] reductase (n-C16:0) (EC 2.3.1.86), encoded by SEED_fig_666_1450_peg_1180 or SEED_fig_666_1450_peg_2542 or SEED_fig_666_1450_peg_4958.
- R-3-hydroxypalmitoyl-[acyl-carrier protein] → H2O + Trans-Hexadec-2-enoyl-[acyl-carrier protein] in the cytosol. 3-hydroxyacyl-[acyl-carrier-protein] dehydratase (n-C16:0) (EC 4.2.1.59), encoded by SEED_fig_666_1450_peg_1318 or SEED_fig_666_1450_peg_2297.
- H+ + NADH + Trans-Hexadec-2-enoyl-[acyl-carrier protein] → NAD+ + Palmitoyl-ACP (n-C16:0ACP) in the cytosol. Enoyl-[acyl-carrier-protein] reductase (NADH) (n-C16:0) (EC 1.3.1.9), no gene assigned.
- H+ + Malonyl-[acyl-carrier protein] + Palmitoyl-ACP (n-C16:0ACP) → 3-Oxooctadecanoyl-[acyl-carrier protein] + Acyl carrier protein + CO2 in the cytosol. 3-oxoacyl-[acyl-carrier-protein] synthase (n-C18:0) (EC 2.3.1.41), encoded by SEED_fig_666_1450_peg_1821 or SEED_fig_666_1450_peg_2431 or SEED_fig_666_1450_peg_2544 or SEED_fig_666_1450_peg_4130 or SEED_fig_666_1450_peg_4133.
- 3-Oxooctadecanoyl-[acyl-carrier protein] + H+ + NADPH ⇌ (R)-3-Hydroxyoctadecanoyl-[acyl-carrier protein] + NADP+ in the cytosol. 3-oxoacyl-[acyl-carrier-protein] reductase (n-C18:0) (EC 1.1.1.100), encoded by SEED_fig_666_1450_peg_1180 or SEED_fig_666_1450_peg_2542 or SEED_fig_666_1450_peg_4958.
- (R)-3-Hydroxyoctadecanoyl-[acyl-carrier protein] → H2O + Trans-octadec-2-enoyl-[acyl-carrier protein] in the cytosol. 3-hydroxyacyl-[acyl-carrier-protein] dehydratase (n-C18:0) (EC 4.2.1.61), encoded by SEED_fig_666_1450_peg_1318 or SEED_fig_666_1450_peg_2297.
- H+ + NADH + Trans-octadec-2-enoyl-[acyl-carrier protein] → NAD+ + Octadecanoyl-ACP (n-C18:0ACP) in the cytosol. Enoyl-[acyl-carrier-protein] reductase (NADH) (n-C18:0) (EC 1.3.1.9), no gene assigned.
- Acyl carrier protein + ATP + Tetradecenoate (n-C14:1) → AMP + Diphosphate + Cis-tetradec-7-enoyl-[acyl-carrier protein] (n-C14:1) in the cytosol. Acyl-[acyl-carrier-protein] synthetase  (n-C14:1) (EC 6.2.1.20), encoded by SEED_fig_666_1450_peg_2543 or SEED_fig_666_1450_peg_4272.
- H2O + Cis-tetradec-7-enoyl-[acyl-carrier protein] (n-C14:1) → Acyl carrier protein + H+ + Tetradecenoate (n-C14:1) in the cytosol. Fatty-acyl-ACP hydrolase (EC 3.1.2.14), encoded by SEED_fig_666_1450_peg_5087.
- Acyl carrier protein + ATP + Hexadecanoate (n-C16:0) → AMP + Palmitoyl-ACP (n-C16:0ACP) + Diphosphate in the cytosol. Acyl-[acyl-carrier-protein] synthetase  (n-C16:0) (EC 6.2.1.20), encoded by SEED_fig_666_1450_peg_2543 or SEED_fig_666_1450_peg_4272.
- H2O + Palmitoyl-ACP (n-C16:0ACP) → Acyl carrier protein + H+ + Hexadecanoate (n-C16:0) in the cytosol. Fatty-acyl-ACP hydrolase (EC 3.1.2.14), encoded by SEED_fig_666_1450_peg_5087.
- Acyl carrier protein + ATP + Hexadecenoate (n-C16:1) → AMP + Cis-hexadec-9-enoyl-[acyl-carrier protein] (n-C16:1) + Diphosphate in the cytosol. Acyl-[acyl-carrier-protein] synthetase  (n-C16:1), encoded by SEED_fig_666_1450_peg_2543 or SEED_fig_666_1450_peg_4272.
- H2O + Cis-hexadec-9-enoyl-[acyl-carrier protein] (n-C16:1) → Acyl carrier protein + H+ + Hexadecenoate (n-C16:1) in the cytosol. Fatty-acyl-ACP hydrolase (EC 3.1.2.14), encoded by SEED_fig_666_1450_peg_5087.
- Acyl carrier protein + ATP + Octadecenoate (n-C18:1) → AMP + Cis-octadec-11-enoyl-[acyl-carrier protein] (n-C18:1) + Diphosphate in the cytosol. Acyl-[acyl-carrier-protein] synthetase  (n-C18:1), encoded by SEED_fig_666_1450_peg_2543 or SEED_fig_666_1450_peg_4272.
- Acyl carrier protein + ATP + Octadecanoate (n-C18:0) → AMP + Octadecanoyl-ACP (n-C18:0ACP) + Diphosphate in the cytosol. Acyl-[acyl-carrier-protein] synthetase  (n-C18:0) (EC 6.2.1.20), encoded by SEED_fig_666_1450_peg_2543 or SEED_fig_666_1450_peg_4272.
- Acyl carrier protein + ATP + Dodecanoate (n-C12:0) → AMP + Dodecanoyl-ACP (n-C12:0ACP) + Diphosphate in the cytosol. Acyl-[acyl-carrier-protein] synthetase  (n-C12:0) (EC 6.2.1.), encoded by SEED_fig_666_1450_peg_2543 or SEED_fig_666_1450_peg_4272.
- Dodecanoyl-ACP (n-C12:0ACP) + H+ + Malonyl-[acyl-carrier protein] → 3-Oxotetradecanoyl-[acyl-carrier protein] + Acyl carrier protein + CO2 in the cytosol. 3-oxoacyl-[acyl-carrier-protein] synthase (n-C14:0) (EC 2.3.1.86), encoded by SEED_fig_666_1450_peg_1821 or SEED_fig_666_1450_peg_2431 or SEED_fig_666_1450_peg_2544 or SEED_fig_666_1450_peg_4130 or SEED_fig_666_1450_peg_4133.
- 3-Oxotetradecanoyl-[acyl-carrier protein] + H+ + NADPH ⇌ (R)-3-Hydroxytetradecanoyl-[acyl-carrier protein] + NADP+ in the cytosol. 3-oxoacyl-[acyl-carrier-protein] reductase (n-C14:0) (EC 2.3.1.86), encoded by SEED_fig_666_1450_peg_1180 or SEED_fig_666_1450_peg_2542 or SEED_fig_666_1450_peg_4958.
- (R)-3-Hydroxytetradecanoyl-[acyl-carrier protein] → H2O + Trans-Tetradec-2-enoyl-[acyl-carrier protein] in the cytosol. 3-hydroxyacyl-[acyl-carrier-protein] dehydratase (n-C14:0) (EC 4.2.1.59), encoded by SEED_fig_666_1450_peg_1318 or SEED_fig_666_1450_peg_2297.
- H+ + NADH + Trans-Tetradec-2-enoyl-[acyl-carrier protein] → Myristoyl-ACP (n-C14:0ACP) + NAD+ in the cytosol. Enoyl-[acyl-carrier-protein] reductase (NADH) (n-C14:0) (EC 2.3.1.-), no gene assigned.
- H2O + Myristoyl-ACP (n-C14:0ACP) → Acyl carrier protein + H+ + Tetradecanoate (n-C14:0) in the cytosol. Fatty-acyl-ACP hydrolase (EC 3.1.2.14), encoded by SEED_fig_666_1450_peg_5087.
- Acyl carrier protein + ATP + Decanoate (n-C10:0) → AMP + Decanoyl-ACP (n-C10:0ACP) + Diphosphate in the cytosol. Acyl-[acyl-carrier-protein] synthetase  (n-C10:0) (EC 6.2.1.20), encoded by SEED_fig_666_1450_peg_2543 or SEED_fig_666_1450_peg_4272.
- Decanoyl-ACP (n-C10:0ACP) + H+ + Malonyl-[acyl-carrier protein] → 3-Oxododecanoyl-[acyl-carrier protein] + Acyl carrier protein + CO2 in the cytosol. 3-oxoacyl-[acyl-carrier-protein] synthase (n-C12:0) (EC 2.3.1.86), encoded by SEED_fig_666_1450_peg_1821 or SEED_fig_666_1450_peg_2431 or SEED_fig_666_1450_peg_2544 or SEED_fig_666_1450_peg_4130 or SEED_fig_666_1450_peg_4133.
- 3-Oxododecanoyl-[acyl-carrier protein] + H+ + NADPH ⇌ (R)-3-Hydroxydodecanoyl-[acyl-carrier protein] + NADP+ in the cytosol. 3-oxoacyl-[acyl-carrier-protein] reductase (n-C12:0) (EC 2.3.1.86), encoded by SEED_fig_666_1450_peg_1180 or SEED_fig_666_1450_peg_2542 or SEED_fig_666_1450_peg_4958.
- (R)-3-Hydroxydodecanoyl-[acyl-carrier protein] → H2O + Trans-Dodec-2-enoyl-[acyl-carrier protein] in the cytosol. 3-hydroxyacyl-[acyl-carrier-protein] dehydratase (n-C12:0) (EC 4.2.1.59), encoded by SEED_fig_666_1450_peg_1318 or SEED_fig_666_1450_peg_2297.
- H+ + NADH + Trans-Dodec-2-enoyl-[acyl-carrier protein] → Dodecanoyl-ACP (n-C12:0ACP) + NAD+ in the cytosol. Enoyl-[acyl-carrier-protein] reductase (NADH) (n-C12:0) (EC 2.3.1.-), no gene assigned.
- Dodecanoyl-ACP (n-C12:0ACP) + H2O → Acyl carrier protein + Dodecanoate (n-C12:0) + H+ in the cytosol. Fatty-acyl-ACP hydrolase (EC 3.1.2.21), encoded by SEED_fig_666_1450_peg_5087.
- Acyl carrier protein + ATP + Octanoate (n-C8:0) → AMP + Octanoyl-ACP (n-C8:0ACP) + Diphosphate in the cytosol. Acyl-[acyl-carrier-protein] synthetase  (n-C8:0) (EC 6.2.1.), encoded by SEED_fig_666_1450_peg_2543 or SEED_fig_666_1450_peg_4272.
- H2O + Octanoyl-ACP (n-C8:0ACP) → Acyl carrier protein + H+ + Octanoate (n-C8:0) in the cytosol. Fatty-acyl-ACP hydrolase (EC 3.1.2.21), encoded by SEED_fig_666_1450_peg_5087.
- Decanoyl-ACP (n-C10:0ACP) + H2O → Acyl carrier protein + Decanoate (n-C10:0) + H+ in the cytosol. Fatty-acyl-ACP hydrolase (EC 3.1.2.21), encoded by SEED_fig_666_1450_peg_5087.
- 2 D-Alanine + ATP ⇌ ADP + D-Alanyl-D-alanine + H+ + Phosphate in the cytosol. D-alanine-D-alanine ligase (reversible) (EC 6.3.2.4), encoded by SEED_fig_666_1450_peg_1784.
- D-Alanyl-D-alanine + ATP + UDP-N-acetylmuramoyl-L-alanyl-D-gamma-glutamyl-meso-2,6-diaminopimelate → ADP + H+ + Phosphate + UDP-N-acetylmuramoyl-L-alanyl-D-glutamyl-meso-2,6-diaminopimeloyl-D-alanyl-D-alanine in the cytosol. UDP-N-acetylmuramoyl-L-alanyl-D-glutamyl-meso-2,6-diaminopimeloyl-D-alanyl-D-alanine synthetase (EC 6.3.2.10), encoded by SEED_fig_666_1450_peg_1518.
- Undecaprenyl phosphate + UDP-N-acetylmuramoyl-L-alanyl-D-glutamyl-meso-2,6-diaminopimeloyl-D-alanyl-D-alanine → Undecaprenyl-diphospho-N-acetylmuramoyl-L-alanyl-D-glutamyl-meso-2,6-diaminopimeloyl-D-alanyl-D-alanine + UMP in the cytosol. Phospho-N-acetylmuramoyl-pentapeptide-transferase (meso-2,6-diaminopimelate) (EC 2.7.8.13), encoded by SEED_fig_666_1450_peg_1517.
- UDP-N-acetyl-D-glucosamine + Undecaprenyl-diphospho-N-acetylmuramoyl-L-alanyl-D-glutamyl-meso-2,6-diaminopimeloyl-D-alanyl-D-alanine → H+ + Undecaprenyl-diphospho-N-acetylmuramoyl-(N-acetylglucosamine)-L-ala-D-glu-meso-2,6-diaminopimeloyl-D-ala-D-ala + UDP in the cytosol. UDP-N-acetylglucosamine-N-acetylmuramyl-(pentapeptide)pyrophosphoryl-undecaprenol N-acetylglucosamine transferase (EC 2.4.1.227), encoded by SEED_fig_666_1450_peg_1514.
- ATP [cytosol] + CoA [cytosol] + Decanoate (n-C10:0) [periplasm] + H+ [periplasm] → AMP [cytosol] + Decanoyl-CoA (n-C10:0CoA) [cytosol] + H+ [cytosol] + Diphosphate [cytosol]. Fatty-acid-CoA ligase (decanoate transport via vectoral Co-A coupling), encoded by SEED_fig_666_1450_peg_2413 or SEED_fig_666_1450_peg_866.
- Decanoyl-CoA (n-C10:0CoA) + H2O → CoA + Decanoate (n-C10:0) + H+ in the cytosol. Fatty-acid-CoA thioesterase (decanoate) (EC 3.1.2.2), encoded by SEED_fig_666_1450_peg_4284.
- ATP [cytosol] + CoA [cytosol] + Dodecanoate (n-C12:0) [periplasm] + H+ [periplasm] → AMP [cytosol] + Dodecanoyl-CoA (n-C12:0CoA) [cytosol] + H+ [cytosol] + Diphosphate [cytosol]. Fatty-acid-CoA ligase (dodecanoate transport via vectoral Co-A coupling), encoded by SEED_fig_666_1450_peg_2413 or SEED_fig_666_1450_peg_866.
- Dodecanoyl-CoA (n-C12:0CoA) + H2O → CoA + Dodecanoate (n-C12:0) + H+ in the cytosol. Fatty-acid-CoA thioesterase (dodecanoate) (EC 3.1.2.2), encoded by SEED_fig_666_1450_peg_4284.
- ATP [cytosol] + CoA [cytosol] + H+ [periplasm] + Tetradecanoate (n-C14:0) [periplasm] → AMP [cytosol] + H+ [cytosol] + Diphosphate [cytosol] + Tetradecanoyl-CoA (n-C14:0CoA) [cytosol]. Fatty-acid-CoA ligase (tetradecanoate transport via vectoral Co-A coupling), encoded by SEED_fig_666_1450_peg_2413 or SEED_fig_666_1450_peg_866.
- H2O + Tetradecanoyl-CoA (n-C14:0CoA) → CoA + H+ + Tetradecanoate (n-C14:0) in the cytosol. Fatty-acid-CoA thioesterase (tetradecanoate) (EC 3.1.2.2), encoded by SEED_fig_666_1450_peg_3448 or SEED_fig_666_1450_peg_4284.
- ATP [cytosol] + CoA [cytosol] + H+ [periplasm] + Tetradecenoate (n-C14:1) [periplasm] → AMP [cytosol] + H+ [cytosol] + Diphosphate [cytosol] + Tetradecenoyl-CoA (n-C14:1CoA) [cytosol]. Fatty-acid-CoA ligase (tetradecenoate transport via vectoral Co-A coupling), encoded by SEED_fig_666_1450_peg_2413 or SEED_fig_666_1450_peg_866.
- H2O + Tetradecenoyl-CoA (n-C14:1CoA) → CoA + H+ + Tetradecenoate (n-C14:1) in the cytosol. Fatty-acid-CoA thioesterase (tetradecenoate), encoded by SEED_fig_666_1450_peg_4284.
- ATP [cytosol] + CoA [cytosol] + H+ [periplasm] + Hexadecanoate (n-C16:0) [periplasm] → AMP [cytosol] + H+ [cytosol] + Palmitoyl-CoA (n-C16:0CoA) [cytosol] + Diphosphate [cytosol]. Fatty-acid-CoA ligase (hexadecanoate transport via vectoral Co-A coupling), encoded by SEED_fig_666_1450_peg_2413 or SEED_fig_666_1450_peg_866.
- H2O + Palmitoyl-CoA (n-C16:0CoA) → CoA + H+ + Hexadecanoate (n-C16:0) in the cytosol. Fatty-acid-CoA thioesterase (hexadecanoate) (EC 3.1.2.22), encoded by SEED_fig_666_1450_peg_3448 or SEED_fig_666_1450_peg_4284.
- ATP [cytosol] + CoA [cytosol] + H+ [periplasm] + Hexadecenoate (n-C16:1) [periplasm] → AMP [cytosol] + H+ [cytosol] + Hexadecenoyl-CoA (n-C16:1CoA) [cytosol] + Diphosphate [cytosol]. Fatty-acid-CoA ligase (hexadecenoate transport via vectoral Co-A coupling), encoded by SEED_fig_666_1450_peg_2413 or SEED_fig_666_1450_peg_866.
- H2O + Hexadecenoyl-CoA (n-C16:1CoA) → CoA + H+ + Hexadecenoate (n-C16:1) in the cytosol. Fatty-acid-CoA thioesterase (hexadecenoate), encoded by SEED_fig_666_1450_peg_3448 or SEED_fig_666_1450_peg_4284.
- ATP [cytosol] + CoA [cytosol] + H+ [periplasm] + Octadecanoate (n-C18:0) [periplasm] → AMP [cytosol] + H+ [cytosol] + Diphosphate [cytosol] + Stearoyl-CoA (n-C18:0CoA) [cytosol]. Fatty-acid-CoA ligase (octadecanoate transport via vectoral Co-A coupling), encoded by SEED_fig_666_1450_peg_2413 or SEED_fig_666_1450_peg_866.
- H2O + Stearoyl-CoA (n-C18:0CoA) → CoA + H+ + Octadecanoate (n-C18:0) in the cytosol. Fatty-acid-CoA thioesterase (octadecanoate) (EC 3.1.2.2), encoded by SEED_fig_666_1450_peg_4284.
- ATP [cytosol] + CoA [cytosol] + H+ [periplasm] + Octadecenoate (n-C18:1) [periplasm] → AMP [cytosol] + H+ [cytosol] + Octadecenoyl-CoA (n-C18:1CoA) [cytosol] + Diphosphate [cytosol]. Fatty-acid-CoA ligase (octadecenoate transport via vectoral Co-A coupling), encoded by SEED_fig_666_1450_peg_2413 or SEED_fig_666_1450_peg_866.
- H2O + Octadecenoyl-CoA (n-C18:1CoA) → CoA + H+ + Octadecenoate (n-C18:1) in the cytosol. Fatty-acid-CoA thioesterase (octadecenoate), encoded by SEED_fig_666_1450_peg_4284.
- ATP [cytosol] + CoA [cytosol] + H+ [periplasm] + Hexanoate (n-C6:0) [periplasm] → AMP [cytosol] + H+ [cytosol] + Hexanoyl-CoA (n-C6:0CoA) [cytosol] + Diphosphate [cytosol]. Fatty-acid-CoA ligase (hexanoate transport via vectoral Co-A coupling), encoded by SEED_fig_666_1450_peg_2413 or SEED_fig_666_1450_peg_866.
- H2O + Hexanoyl-CoA (n-C6:0CoA) → CoA + H+ + Hexanoate (n-C6:0) in the cytosol. Fatty-acid-CoA thioesterase (hexanoate), encoded by SEED_fig_666_1450_peg_4284.
- ATP [cytosol] + CoA [cytosol] + H+ [periplasm] + Octanoate (n-C8:0) [periplasm] → AMP [cytosol] + H+ [cytosol] + Octanoyl-CoA (n-C8:0CoA) [cytosol] + Diphosphate [cytosol]. Fatty-acid-CoA ligase (octanoate transport via vectoral Co-A coupling), encoded by SEED_fig_666_1450_peg_2413 or SEED_fig_666_1450_peg_866.
- H2O + Octanoyl-CoA (n-C8:0CoA) → CoA + H+ + Octanoate (n-C8:0) in the cytosol. Fatty-acid-CoA thioesterase (octanoate), encoded by SEED_fig_666_1450_peg_4284.
- Acetyl-CoA + D-Glucosamine 1-phosphate → N-Acetyl-D-glucosamine 1-phosphate + CoA + H+ in the cytosol. Glucosamine-1-phosphate N-acetyltransferase (EC 2.3.1.157), encoded by SEED_fig_666_1450_peg_1683 or SEED_fig_666_1450_peg_3106.
- N-Acetyl-D-glucosamine 1-phosphate + H+ + UTP → Diphosphate + UDP-N-acetyl-D-glucosamine in the cytosol. UDP-N-acetylglucosamine diphosphorylase (EC 2.7.7.23), encoded by SEED_fig_666_1450_peg_1683 or SEED_fig_666_1450_peg_3106.
- Phosphoenolpyruvate + UDP-N-acetyl-D-glucosamine → Phosphate + UDP-N-acetyl-3-O-(1-carboxyvinyl)-D-glucosamine in the cytosol. UDP-N-acetylglucosamine 1-carboxyvinyltransferase (EC 2.5.1.7), encoded by SEED_fig_666_1450_peg_222.
- H+ + NADPH + UDP-N-acetyl-3-O-(1-carboxyvinyl)-D-glucosamine → NADP+ + UDP-N-acetylmuramate in the cytosol. UDP-N-acetylenolpyruvoylglucosamine reductase (EC 1.3.1.98), encoded by SEED_fig_666_1450_peg_3.
- L-Alanine + ATP + UDP-N-acetylmuramate → ADP + H+ + Phosphate + UDP-N-acetylmuramoyl-L-alanine in the cytosol. UDP-N-acetylmuramoyl-L-alanine synthetase (EC 6.3.2.8), encoded by SEED_fig_666_1450_peg_1513.
- ATP + D-Glutamate + UDP-N-acetylmuramoyl-L-alanine → ADP + H+ + Phosphate + UDP-N-acetylmuramoyl-L-alanyl-D-glutamate in the cytosol. UDP-N-acetylmuramoyl-L-alanyl-D-glutamate synthetase (EC 6.3.2.9), encoded by SEED_fig_666_1450_peg_1516.
- Meso-2,6-Diaminoheptanedioate + ATP + UDP-N-acetylmuramoyl-L-alanyl-D-glutamate → ADP + H+ + Phosphate + UDP-N-acetylmuramoyl-L-alanyl-D-gamma-glutamyl-meso-2,6-diaminopimelate in the cytosol. UDP-N-acetylmuramoyl-L-alanyl-D-glutamyl-meso-2,6-diaminopimelate synthetase (EC 6.3.2.13), encoded by SEED_fig_666_1450_peg_1519.
- D-Glucose 1-phosphate + H+ + UTP → Diphosphate + UDPglucose in the cytosol. UTP-glucose-1-phosphate uridylyltransferase (irreversible) (EC 2.7.7.9), encoded by SEED_fig_666_1450_peg_1642.
- H2O + 2 NAD+ + UDPglucose → 3 H+ + 2 NADH + UDP-D-glucuronate in the cytosol. UDPglucose 6-dehydrogenase (EC 1.1.1.22), encoded by SEED_fig_666_1450_peg_1082.
- D-Fructose 6-phosphate + L-Glutamine → D-Glucosamine 6-phosphate + L-Glutamate in the cytosol. Glutamine-fructose-6-phosphate transaminase (EC 2.6.1.16), encoded by SEED_fig_666_1450_peg_1570.
- D-Glucosamine 1-phosphate ⇌ D-Glucosamine 6-phosphate in the cytosol. Phosphoglucosamine mutase (EC 5.4.2.10), encoded by SEED_fig_666_1450_peg_1097 or SEED_fig_666_1450_peg_2131.
- D-Glutamate ⇌ L-Glutamate in the cytosol. Glutamate racemase (EC 5.1.1.3), encoded by SEED_fig_666_1450_peg_3014.
- H2O + 1D-myo-Inositol 1-phosphate → Myo-Inositol + Phosphate in the cytosol. Myo-inositol 1-phosphatase (EC 3.1.3.25), encoded by SEED_fig_666_1450_peg_812.
- H2O + 0.02 Phosphatidylglycerol (Ecoli) → H+ + 0.36 Hexadecanoate (n-C16:0) + 0.07 Hexadecenoate (n-C16:1) + 0.5 Octadecenoate (n-C18:1) + 0.02 Tetradecanoate (n-C14:0) + 0.05 Tetradecenoate (n-C14:1) + 0.02 Acyl-glycerophosphoglycerol (E.coli) in the cytosol. Phospholipase A (phosphatidylglycerol), encoded by SEED_fig_666_1450_peg_4666.
- H2O + 0.02 Acyl-glycerophosphoglycerol (E.coli) → Glycerophosphoglycerol + H+ + 0.36 Hexadecanoate (n-C16:0) + 0.07 Hexadecenoate (n-C16:1) + 0.5 Octadecenoate (n-C18:1) + 0.02 Tetradecanoate (n-C14:0) + 0.05 Tetradecenoate (n-C14:1) in the cytosol. Lysophospholipase L (acyl-glycerophosphoglycerol), no gene assigned.
- H2O + 0.02 Phosphatidylethanolamine (ecoli) → H+ + 0.36 Hexadecanoate (n-C16:0) + 0.07 Hexadecenoate (n-C16:1) + 0.5 Octadecenoate (n-C18:1) + 0.02 Tetradecanoate (n-C14:0) + 0.05 Tetradecenoate (n-C14:1) + 0.02 Acyl-glycerophosphoethanolamine (E.coli) in the cytosol. Phosphlipase A (phosphatidylethanolamine), encoded by SEED_fig_666_1450_peg_4666.
- H2O + 0.02 Acyl-glycerophosphoethanolamine (E.coli) → Sn-Glycero-3-phosphoethanolamine + H+ + 0.36 Hexadecanoate (n-C16:0) + 0.07 Hexadecenoate (n-C16:1) + 0.5 Octadecenoate (n-C18:1) + 0.02 Tetradecanoate (n-C14:0) + 0.05 Tetradecenoate (n-C14:1) in the cytosol. Lysophospholipase L (acyl-glycerophosphoethanolamine), no gene assigned.
- H2O + Undecaprenyl diphosphate → H+ + Phosphate + Undecaprenyl phosphate in the cytosol. Undecaprenyl-diphosphatase, encoded by SEED_fig_666_1450_peg_1559 or SEED_fig_666_1450_peg_1581 or SEED_fig_666_1450_peg_614.
- Undecaprenyl phosphate + Uridine 5''-diphospho-{beta}-4-deoxy-4-amino-L-arabinose → Undecaprenyl phosphate-4-amino-4-deoxy-L-arabinose + UDP in the cytosol. Undecaprenyl phosphate 4-amino-4-deoxy L-arabinose synthase, encoded by SEED_fig_666_1450_peg_2714.
- H2O + Undecaprenyl diphosphate → H+ + Phosphate + Undecaprenyl phosphate in the extracellular space. Undecaprenyl-diphosphatase (periplasm), encoded by SEED_fig_666_1450_peg_1559.
- GDP-D-mannose + H2O → GMP + 2 H+ + D-Mannose 1-phosphate in the cytosol. GDP-mannose phyrophosphatase (EC 3.6.1.21), no gene assigned.
- GDP + H+ + D-Mannose 1-phosphate → GDP-D-mannose + Phosphate in the cytosol. Mannose-1-phosphate guanylyltransferase (GDP) (EC 2.7.7.22), encoded by SEED_fig_666_1450_peg_1096.